Path2Models BMID000000142081: Glycine, serine and threonine metabolism
Organism: secondary endosymbiont of Heteropsylla cubana
8 reactions and 7 genes.
The model assigns no subsystems; reactions are grouped by the KEGG pathway of their KEGG reaction, so a group may be only a fragment of its pathway. Arrows are two-way because the pipeline did not curate directions.

- 3-phospho-D-glycerate <-> 2-phospho-D-glycerate in the intracellular. 2-Phospho-D-glycerate 2,3-phosphomutase (EC 5.4.2.1, 5.4.2.4), encoded by A35E_00316.
- 2-oxoglutarate + O-phospho-L-serine <-> 3-phospho-hydroxypyruvate + L-glutamate in the intracellular. 3-Phosphoserine:2-oxoglutarate aminotransferase (EC 2.6.1.52), encoded by A35E_00351.
- H(+) + NADH(2-) + lipoylprotein <-> dihydrolipoylprotein + NAD(+) in the intracellular. dihydrolipoylprotein:NAD+ oxidoreductase (EC 1.8.1.4), encoded by A35E_00246.
- NH4(+) + dihydrolipoylprotein + (6R)-5,10-methylenetetrahydrofolate <-> (6S)-5,6,7,8-tetrahydrofolate + S(8)-aminomethyldihydrolipoylprotein in the intracellular. S-aminomethyldihydrolipoylprotein:(6S)-tetrahydrofolate aminomethyltransferase (ammonia-forming) (EC 2.1.2.10), encoded by A35E_00364.
- (6R)-5,10-methylenetetrahydrofolate + H2O + glycine <-> L-serine + (6S)-5,6,7,8-tetrahydrofolate in the intracellular. 5,10-Methylenetetrahydrofolate:glycine hydroxymethyltransferase (EC 2.1.2.1), encoded by A35E_00364.
- H(+) + CMP + 3-sn-phosphatidyl-L-serine <-> a CDP-diacylglycerol + L-serine in the intracellular. CDP-diacylglycerol:L-serine 3-phosphatidyltransferase (EC 2.7.8.8), encoded by A35E_00268.
- H2O + D-glyceraldehyde 3-phosphate + L-tryptophan zwitterion <-> L-serine + (1S,2R)-1-C-(indol-3-yl)glycerol 3-phosphate(2-) in the intracellular. L-serine hydro-lyase [adding 1-C-(indol-3-yl)glycerol 3-phosphate; L-tryptophan and glyceraldehyde-3-phosphate-forming] (EC 4.2.1.20), encoded by A35E_00048 or A35E_00049.
- L-serine + glyoxylate <-> glycine + 3-hydroxypyruvate in the intracellular. L-Serine:glyoxylate aminotransferase (EC 2.6.1.45), encoded by A35E_00364.